Cardiolipin Biosynthesis CL(10:0/i-13:0/i-16:0/i-20:0) (SMP0603710)

Organism: Rattus norvegicus
Category: Metabolite Pathway / Metabolic
Propagated by homology from SMP0180954

Description:
Cardiolipin (CL) is an important component of the inner mitochondrial membrane where it constitutes about 20% of the total lipid composition. It is essential for the optimal function of numerous enzymes that are involved in mitochondrial energy metabolism (Wikipedia). Cardiolipin biosynthesis occurs mainly in the mitochondria, but there also exists an alternative synthesis route for CDP-diacylglycerol that takes place in the endoplasmic reticulum. This second route may supplement this pathway. All membrane-localized enzymes are coloured dark green in the image. First, dihydroxyacetone phosphate (or glycerone phosphate) from glycolysis is used by the cytosolic enzyme glycerol-3-phosphate dehydrogenase [NAD(+)] to synthesize sn-glycerol 3-phosphate. Second, the mitochondrial outer membrane enzyme glycerol-3-phosphate acyltransferase esterifies an acyl-group to the sn-1 position of sn-glycerol 3-phosphate to form 1-acyl-sn-glycerol 3-phosphate (lysophosphatidic acid or LPA). Third, the enzyme 1-acyl-sn-glycerol-3-phosphate acyltransferase converts LPA into phosphatidic acid (PA or 1,2-diacyl-sn-glycerol 3-phosphate) by esterifying an acyl-group to the sn-2 position of the glycerol backbone. PA is then transferred to the inner mitochondrial membrane to continue cardiolipin synthesis. Fourth, magnesium-dependent phosphatidate cytidylyltransferase catalyzes the conversion of PA into CDP-diacylglycerol. Fifth, CDP-diacylglycerol--glycerol-3-phosphate 3-phosphatidyltransferase synthesizes phosphatidylglycerophosphate (PGP). Sixth, phosphatidylglycerophosphatase and protein-tyrosine phosphatase dephosphorylates PGP to form phosphatidylglycerol (PG). Last, cardiolipin synthase catalyzes the synthesis of cardiolipin by transferring a phosphatidyl group from a second CDP-diacylglycerol to PG. It requires a divalent metal cation cofactor.

References:
PMID 15057822, PMID 22673903, PMID 15489334, PMID 15632090